Lactobacillus_SEED_model (zimmmermann-kogadeeva-group/GEMsembler): Nicotinate and nicotinamide metabolism
Organism: an organism or community that the file does not name
8 reactions and 9 genes.
The model file names no subsystems; reactions are grouped by the subsystem or pathway that their identifiers have in BiGG, VMH, KEGG or MetaCyc, so a group may be only a fragment of its pathway.

1. Nicotinamide amidohydrolase (rxn00938_c0), EC 3.5.1.19, 3.5.1.4
   H2O + Nicotinamide → NH3 + Niacin  (cytosol_0)
   Genes: WP_003642674.1

2. Nicotinate D ribonucleotide diphosphate phosphoribosyltransferase (rxn01265_c0), EC 2.4.2.11
   PPi + Nicotinate ribonucleotide ⇌ PRPP + Niacin  (cytosol_0)
   Genes: WP_011101911.1 or WP_011101056.1

3. Nicotinate nucleotide pyrophosphate phosphoribosyltransferase carboxylating (rxn02402_c0), EC 2.4.2.19
   H+ + PRPP + Quinolinate → CO2 + PPi + Nicotinate ribonucleotide  (cytosol_0)
   Genes: WP_003641335.1

4. ATP:nicotinamide-nucleotide adenylyltransferase (rxn02155_c0), EC 2.7.7.1, 2.7.7.18
   ATP + Nicotinate ribonucleotide ⇌ PPi + Deamido-NAD  (cytosol_0)
   Genes: WP_003640290.1 or WP_003640290.1

5. deamido NAD plus ammonia ligase AMP forming (rxn00138_c0), EC 6.3.1.5, 6.3.5.1
   ATP + NH3 + Deamido-NAD → NAD + PPi + AMP + 2 H+  (cytosol_0)
   Genes: WP_003640900.1

6. ATP:N-ribosylnicotinamide 5'-phosphotransferase (rxn01671_c0), EC 2.7.1.22
   ATP + N-Ribosylnicotinamide ⇌ ADP + H+ + Nicotinamide ribonucleotide  (cytosol_0)
   Genes: WP_011101180.1 or WP_011101639.1

7. ATP:nicotinamide-nucleotide adenylyltransferase (rxn00105_c0), EC 2.7.7.1, 2.7.7.18
   ATP + Nicotinamide ribonucleotide ⇌ NAD + PPi  (cytosol_0)
   Genes: WP_003640290.1

8. ATP:NAD+ 2'-phosphotransferase (rxn00077_c0), EC 2.7.1.23
   ATP + NAD ⇌ NADP + ADP + H+  (cytosol_0)
   Genes: WP_003640878.1